One subsystem of blankName (saracardoso/Metabolic_Models), a genome-scale metabolic model of Homo sapiens: 1497 reactions.

1. Transport of Myo-Inositol 1-Phosphate, Proton Symport
   H+ [extracellular] + inositol-1-phosphate [extracellular] => H+ [cytosol] + inositol-1-phosphate [cytosol]
   Evidence: PMID 8145081 Closed in the default model.

Boundary reactions, extracellular, closed by default: benzo[a]pyrene; naphthalene; aflatoxin B1; trichloroethene; bromobenzene; 7,12-dimethylbenz[a]anthracene; 1-nitronaphthalene; 1,1-dichloroethylene; 1,2-dibromoethane; chylomicron; SMCFA-blood-pool; heptylic acid; undecylic acid; NEFA blood pool in; VLDL; HDL; chylomicron remnant; VLDL remnant; HDL remnant; NEFA blood pool out; phospholipids extracellular pool; PNP; lactose; thiamin-P; dihydroneopterin; heparan sulfate proteoglycan; chondroitin sulfate B - dermatan sulfate (IdoA2S-GalNAc4S) proteoglycan; hyaluronan biosynthesis, precursor 1; LPL; ADP-ribose; chitin-component; 1-organyl-2-lyso-sn-glycero-3-phosphocholine; 10-formyl-THF; 10-formyl-THF-glu(5); 10-formyl-THF-glu(6); 10-formyl-THF-glu(7); fatty acid pool; (24R)-24,25-dihydroxycalciol; 4-nitrocatechol; 4-hydroxy-tolbutamide; 4-nitrophenyl-sulfate; 5alpha-dihydrotestosterone-glucuronide; 5alpha-dihydrotestosterone-sulfate; pentaglutamyl-folate(THF); 6beta-hydroxytestosterone; hexaglutamyl-folate(THF); heptaglutamyl-folate(THF); type III A glycolipid; type IIIAb; N-acetylglucosamine; acetylcholine; sialyl(1,3)-sialyl(2,6)-galactosylgloboside; sialyl(2,3)-sialyl(2,6)-galactosylgloboside; 3,8-LD1; VI3NeuAc-nLc6Cer; 1-alkyl-2-lysoglycerol-3-phosphocholine; alpha-pinene-oxide; (+)-alpha-pinene; bilirubin-monoglucuronoside; CMP; coumarin; deoxyadenosine; deoxyguanosine; deoxyinosine; deoxyribose; aflatoxin B1-exo-8,9-epoxide; ebastine; hydroxylated-ebastine; 16-glucuronide-estriol; estrone-glucuronide; glycolipid; fucacgalfucgalacglcgalgluside heparan sulfate; IV3NeuAc,III3Fuc-nLc4Cer; fucfuc132galacglcgal14acglcgalgluside heparan sulfate; fucfucfucgalacglcgal14acglcgalgluside heparan sulfate; lacto-N-fucopentaosyl-III-ceramide; fucgalfucgalacglcgalgluside heparan sulfate; fucosyl-galactosylgloboside; gal-glcnac-gal-globoside; galfuc12gal14acglcgalgluside heparan sulfate; galfucgalacglcgal14acglcgalgluside heparan sulfate; galgalfucfucgalacglcgalacglcgal14acglcgalgluside heparan sulfate; galgalgalthcrm heparan sulfate; GD1beta; (5-L-glutamyl)-L-amino acid; GP1c; GP1calpha; GQ1balpha; GT1a; guanine; umbelliferone; 6-hydroxypaclitaxel; IDP; leukotriene A4; maltotriose; 3-mercaptolactate-cysteine-disulfide; nifedipine; hydroxy-nifedipine; hydroxide; (1R,2S)-naphthalene 1,2-oxide; perillyl alcohol; sphingosylphosphorylcholine; starch structure 1; starch structure 2; paclitaxel; thymine; tolbutamide; trehalose; 3,5,3-triiodothyronine-4-sulfate; testosterone glucuronide; testosterone sulfate; tyramine-O-sulfate; 12-hydroxydodecanoic acid; 14-hydroxytetradecanoic acid; 16-hydroxyhexadecanoic acid; maltodecaose; phenylacetylglycine; itaconate; D-ribulose; hyodeoxycholate; glycodeoxycholate; 4-nitrophenyl-phosphate; 5-L-gamma-glutamyl; agmatine; G00032; G00086; N-acetyl-D-mannosamine; spermine dialdehyde; G00040; G00079; G00082; G00083; glcnac-alpha-1,4-core 2; eumelanin; core 5; core 7; core 8; 4-hydroxyretinoic acid; dolichol; albumin; Fatty Acid 9-Cis-Retinol; ceramide-1P pool; (4Z,7Z,10Z,13Z,16Z)-DPA; Ley Glycolipid; Leb Glycolipid; glycogenin G4G7; Glycogen, Structure 4 (Glycogenin-1,6-{2[1,4-Glc], [1,4-Glc]}); Glycogen, Structure 5 (Glycogenin-2[1,4-Glc]); (6Z,9Z)-octadecadienoic acid; PE-LD pool.

Boundary reactions, extracellular, closed by default: cholest-5-ene-3beta,7alpha,24(S)-triol; cholest-5-ene-3beta,7alpha,25-triol; cholest-5-ene-3beta,7alpha,27-triol; 6-[(1S,2R)-1,2-dihydroxy-3-triphosphooxypropyl]-7,8-dihydropterin; dTMP; dTTP; isomaltose; gamma-glutamyl-beta-cyanoalanine; gamma-glutamyl-3-aminopropiononitrile; GM2; prostaglandin H2; prostaglandin I2; dTDP; L-3-cyanoalanine; antichymotrypsin; apoA1; fibrinogen; haptoglobin; prothrombin; reverse triiodthyronine; prostaglandin B1; prostaglandin C1; prostaglandin C2; prostaglandin G2; malonyl-CoA; eicosanoyl-CoA; CoA; 3-oxodocosanoyl-CoA; spermine monoaldehyde; spermidine monoaldehyde 2; spermidine dialdehyde; hypothiocyanite; spermidine monoaldehyde 1; maltopentaose; maltoheptaose; maltononaose; kinetensin; kinetensin 1-7; kinetensin 1-8; neuromedin N; neuromedin N(1-4); kinetensin 1-3; kinetensin 4-8; hypochlorite; UDP-galactose; D-galactosyl-N-acylsphingosine; alloxan; alpha-CEHC-glucuronide; 3-carboxy-alpha-chromanol; Malonyl Carnitine; Succinyl Carnitine; Lauroyl Carnitine; Docosanedioicacid; Tetradecadienoyl Carnitine; D-alanyl-D-alanine; Beta-Glucans; Beta Glucan-Glycocholate Complex; Beta Glucan-Taurocholic Acid Complex; Beta Glucan-Taurodeoxycholic Acid Complex; Glycyl-Glycine; Gums; Guar Gum-Deoxyxholic Acid Complex; Guar Gum-Glycocholate Complex; Guar Gum-Taurocholic Acid Complex; Leucyl-Glycine; Pectin; Pectin-Deoxycholic Acid Complex; Pectin-Glycocholate Complex; Pectin-Taurocholic Acid Complex; Psyllium; Psillium-Glycocholic Acid Complex; Psyllium-Taurocholic Acid Complex; Psyllium-Taurodeoxycholic Acid Complex; S-Sulfo-L-Cysteine; cysteamine; dephospho-CoA; hypotaurine; phosphopantetheine; pantetheine; N-carbamoyl-L-aspartate; dCMP; xanthosine-5-phosphate; nicotinate ribonucleotide; orotidine-5-phosphate; 3-Methyl-Thio-Propionate; 21-hydroxypregnenolone; 2-oxoadipate; 3-ureidoisobutyrate; 5(S)-HPETE; Acetyl-L-Lysine; Acetyl-Threonine; 2-Hydroxyadipic Acid; 19-Hydroxyandrost-4-Ene-3,17-Dione; N-acetylmethionine; lipoxin B4; N-acetyl-L-alanine; N-acetyl-L-asparagine; 5,12,20-TriHETE; N-formimino-L-glutamate; homocarnosine; 20-COOH-LTB4; 20-OH-LTB4; inositol-1-phosphate; N-acetyl-L-aspartate; N-(omega)-hydroxyarginine; saccharopine; Cia-5,8, Tetradecadienoic Acid; threonate; 1-Vaccenoyl-Cholesterol, Cholesterol-Ester (18:1, Delta 11); 1-Linoleoyl-Cholesterol, Cholesterol-Ester (18:2, Delta 9, 12); 1-Gamma-Linolenoyl-Cholesterol, Cholesterol-Ester (18:3, Delta 6, 9, 12); Cholesteryl Arachidonate, Cholesterol-Ester (20:4, Delta 5,8,11,14); 1-Timnodnoyl-Cholesterol, Cholesterol-Ester (20:5, Delta 5,8,11,14,17); Cholesteryl Docosahexanoate, Cholesterol-Ester (22:6, Delta 4,7,10,13,16,19); Acetyl Isoleucine (Chemspider Id: 9964364); N-Acetylleucine; Acetylhomoserine; Phenylacetylglycine_phacgly; N-acetyl-L-glutamate; Glycerol 2-Phosphate; L-cysteate; OAA; Phenyllactate; (9E)-tetradecenoic acid; Alanyl-Arginyl-Cysteine; Alanyl-Arginyl-Glycine; Alanyl-Asparaginyl-Leucine; Alanyl-Glycyl-Lysine; Alanyl-Histidyl-Alanine; Alanyl-Lysine-Threonine; Arginyl-Alanyl-Alanine; Arginyl-Alanine-Phenylalanine; Arginyl-Alanyl-Threonine; Arginyl-Arginine; Arginyl-Arginyl-Lysine; Arginyl-Arginyl-Metheonine; Arginyl-Cystinyl-Glycine; Arginyl-Cystinyl-Serine; Arginyl-Glutamyl-Glutamate; Arginyl-Glutamyl-Proline; Arginyl-Glycyl-Glycine; Arginyl-Histidyl-Threonine; Arginyl-Leucyl-Phenylalanine; Arginyl-Lysyl-Aspartate; Arginyl-Phenylalanine-Arginine; Arginyl-Prolyl-Methionine; Arginyl-Prolyl-Threonine; Arginyl-Seryl-Serine; Argtyrval; Arginyl-Valyl-Cysteine.

Boundary reactions, extracellular, closed by default: Arginyl-Valyl-Tryptophan; Asparaginyl-Asparaginyl-Arginine; Asparaginyl-Cysteinyl-Cysteine; Asparaginyl-Methionyl-Proline; Asparaginyl-Phenylalanyl-Aspartate; Asparaginyl-Phenylalanyl-Cysteine; Asparaginyl-Tyrosyl-Glycine; Asparaginyl-Tyrosyl-Phenylalanine; Asparaginyl-Tyrosyl-Threonine; Asparaginyl-Alanyl-Arginine; Aspartyl-Asparaginyl-Glutamate; Aspartyl-Glutamate; Aspartyl-Glutamyl-Proline; Aspartyl-Glutamyl-Tryptophan; Aspartyl-Histidyl-Cysteine; Aspartyl-Histidyl-Proline; Aspartyl-Lysyl-Glutamate; Aspartyl-Lysyl-Histidine; Aspartyl-Methionyl-Aspartate; Aspartyl-Prolyl-Lysine; Aspartyl-Valyl-Asparagine; Cystyl-Asparaginyl-Methionine; Cystyl-Aspartyl-Phenylalanine; Cystyl-Cysteine; Cystyl-Glutaminyl-Methionine; Cystyl-Glutamyl-Histidine; Cystyl-Glutamyl-Tryptophan; Cystyl-Leucyl-Threonine; Cystyl-Seryl-Methionine; Cystyl-Tyrosyl-Asparagine; Glutaminyl-Asparaginyl-Glutamine; Glutaminyl-Histidyl-Histidine; Glutaminyl-Histidyl-Lysine; Glutaminyl-Lysyl-Lysine; Glutaminyl-Lysyl-Tryptophan; Glutaminyl-Prolyl-Glutamate; Glutaminyl-Tryptophanyl-Glutamate; Glutaminyl-Tyrosyl-Leucine; Glutaminyl-Arginyl-Leucine; Glutaminyl-Asparaginyl-Leucine; Glutamyl-Glutamate; Glutamyl-Isoleucyl-Lysine; Glutamyl-Leucine; Glutamyl-Methionine; Glutamyl-Methioninyl-Histidine; Glutamyl-Threonine; Glutamyl-Threonyl-Lysine; Glutamyl-Tryptophanyl-Alanine; Glycyl-Histidyl-Asparagine; Glycyl-Histidyl-Lysine; Glycyl-Lysyl-Cysteine; Glycyl-Lysyl-Phenylalanine; Glycyl-Tyrosyl-Lysine; Glycyl-Valyl-Histidine; Histidyl-Arginyl-Cysteine; Histidyl-Arginyl-Serine; Histidyl-Aspartate; Histidyl-Cystyl-Cysteine; Histidyl-Glutaminyl-Alanine; Histidyl-Glutamate; Histidyl-Glutamyl-Glutamine; Histidyl-Lysyl-Lysine; Histidyl-Histidyl-Lysine; Histidyl-Lysyl-Alanine; Histidyl-Lysyl-Glutamate; Histidyl-Lysyl-Isoleucine; Histidyl-Lysyl-Threonine; Histidyl-Lysyl-Valine; Histidyl-Methionine; Histidyl-Methionyl-Glutamine; Histidyl-Phenylalanyl-Arginine; Histidyl-Prolyl-Lysine; Histidyl-Tryptophanyl-Histidine; Isoleucyl-Arginyl-Isoleucine; Isoleucyl-Asparaginyl-Histidine; Isolecyl-Aspartate; Isolecyl-Glutaminyl-Glutamate; Isolecyl-Glycyl-Arginine; Isolecyl-Prolyl-Lysine; Isolecyl-Seryl-Arginine; Isolecyl-Tryptophanyl-Tyrosine; Leucyl-Alanyl-Arginine; Leucyl-Asparaginyl-Aspartate; Leucyl-Aspartyl-Lysine; Leucyl-Leucyl-Tryptophan; Leucyl-Proline; Leucyl-Prolyl-Arginine; Leucyl-Seryl-Tryptophan; Leucyl-Tryptophan; Leucyl-Tryptophanyl-Arginine; Leucyl-Tyrosyl-Tyrosine; Leucyl-Valine; Lysyl-Arginyl-Leucine; Lysyl-Cysteinyl-Histidine; Lysyl-Glutaminyl-Phenylalanine; Lysyl-Glutamyl-Glutamate; Lysyl-Lysyl-Lysine; Lysyl-Phenylalanyl-Isoleucine; Lysyl-Tryptophanyl-Arginine; Lysyl-Tyrosyl-Isoleucine; Lysyl-Valyl-Phenylalanine; Lysyl-Valyl-Tryptophan; Methionyl-Arginyl-Leucine; Methionyl-Asparaginyl-Tyrosine; Methionyl-Glutaminyl-Tyrosine; Methionyl-Glycyl-Arginine; Methionyl-Histidyl-Lysine; Methionyl-Methionyl-Isoleucine; Methionyl-Phenylalanyl-Arginine; Methionyl-Tryptophanyl-Phenylalanine; Phenylalanyl-Asparaginyl-Methionine; Phenylalanyl-Aspartate; Phenylalanyl-Glutaminyl-Phenylalanine; Phenylalanyl-Leucine; Phenylalanyl-Leucyl-Aspartate; Phenylalanyl-Leucyl-Histidine; Phenylalanyl-Lysyl-Alanine; Phenylalanyl-Lysyl-Proline; Phenylalanyl-Phenylalanine; Phenylalanyl-Phenylalaninyl-Asparagine; Phenylalanyl-Phenylalaninyl-Threonine; Phenylalanyl-Prolyl-Arginine; Phenylalanyl-Seryl-Tryptophan; Phenylalanyl-Threonyl-Lysine; Phenylalanyl-Tryptophanyl-Leucine; Phenylalanyl-Tyrosine; Phenylalanyl-Tyrosinyl-Glutamine; Phenylalanyl-Tyrosinyl-Lysine; Prolyl-Arginyl-Aspartate; Prolyl-Arginyl-Cysteine; Prolyl-Asparaginyl-Cysteine; Prolyl-Cysteine; Prolyl-Glutaminyl-Proline; Prolyl-Glutamatsyl-Lysine; Prolyl-Histidine; Prolyl-Histidyl-Tyrosine; Prolyl-Leucyl-Arginine; Prolyl-Lysyl-Proline; Prolyl-Phenylalanine; Prolyl-Prolyl-Arginine; Prolyl-Prolyl-Proline; Prolyl-Tryptophanyl-Lysine; Prolyl-Tryptophanyl-Threonine; Prolyl-Valyl-Glutamine; Seryl-Arginyl-Alanine; Seryl-Arginyl-Tryptophan; Seryl-Cysteinyl-Arginine; Seryl-Glycyl-Glutamate; Seryl-Lysyl-Histidine; Seryl-Phenylalanyl-Lysine.

Boundary reactions, extracellular, closed by default: Seryl-Tryptophanyl-Histidine; Threonyl-Arginyl-Tyrosine; Threonyl-Asparaginyl-Tyrosine; Threonyl-Glutaminyl-Glutamate; Threonyl-Glutaminyl-Tyrosine; Threonyl-Histidinyl-Histidine; Threonyl-Isoleucyl-Arginine; Threonyl-Methionyl-Arginine; Threonyl-Phenylalanyl-Arginine; Threonyl-Seryl-Arginine; Threonyl-Threonyl-Arginine; Threonyl-Tyrosyl-Methionine; Tryptophanyl-Alanyl-Proline; Tryptophanyl-Arginyl-Alanine; Tryptophanyl-Aspartyl-Aspartate; Tryptophanyl-Glutaminyl-Glutamine; Tryptophanyl-Glutamyl-Glycine; Tryptophanyl-Glutamyl-Leucine; Tryptophanyl-Glutamyl-Proline; Tryptophanyl-Glutamyl-Tyrosine; Tryptophanyl-Glycyl-Leucine; Tryptophanyl-Glycyl-Phenylalanine; Tryptophanyl-Glycyl-Valine; Tryptophanyl-Histidyl-Methionine; Tryptophanyl-Isoleucyl-Lysine; Tryptophanyl-Isoleucyl-Tryptophan; Tryptophanyl-Leucyl-Valine; Tryptophanyl-Lysine; Tryptophanyl-Methionyl-Arginine; Tryptophanyl-Methionyl-Valine; Tryptophanyl-Phenylalanine; Tryptophanyl-Prolyl-Glycine; Tryptophanyl-Prolyl-Leucine; Tryptophanyl-Prolyl-Valine; Tryptophanyl-Seryl-Tyrosine; Tryptophanyl-Threonyl-Glutamate; Tryptophanyl-Threonyl-Isoleucine; Tryptophanyl-Threonyl-Tyrosine; Tryptophanyl-Tyrosyl-Glutamine; Tryptophanyl-Tyrosyl-Tyrosine; Tryptophanyl-Valyl-Aspartate; Tyrosyl-Alanine; Tyrosyl-Alaninyl-Phenylalanine; Tyrosyl-Arginyl-Glutamate; Tyrosyl-Arginyl-Serine; Tyrosyl-Aspartyl-Arginine; Tyrosyl-Cysteinyl-Glycine; Tyrosyl-Cysteinyl-Threonine; Tyrosyl-Glutamate; Tyrosyl-Leucyl-Arginine; Tyrosyl-Phenylalanyl-Tyrosine; Tyrosyl-Threonine; Tyrosyl-Tryptophanyl-Phenylalanine; Tyrosyl-Tyrosine; Tyrosyl-Valyl-Methionine; Valyl-Arginyl-Glycine; Valyl-Histidyl-Asparagine; Valyl-Leucyl-Phenylalanine; Valyl-Lysyl-Tyrosine; Valyl-Phenylalanyl-Arginine; Valyl-Prolyl-Tryptophan; Valyl-Seryl-Arginine; Valyl-Tryptophanyl-Phenylalanine; Valyl-Tryptophanyl-Valine; Valyl-Valine; Tryptophanyl-Glycyl-Aspartate; Hexanoate (N-C6:0); core 4; glcnac-alpha-1,4-core 1; de-Fuc form of PA6 (wo peptide linkage); cis-aconitate; 5beta-cholestane-3alpha,7alpha,26-triol; 7alpha-hydroxycholest-4-en-3-one; 7alpha,12alpha-dihydroxycholest-4-en-3-one; 7-Ketolithocholate; Glycylleucine; Glycyl-Phenylalanine; D-glucarate; maltohexaose; 2-methylbutyrylglycine; 3-methylcrotonoylglycine; N-Acetyl-Tyrosine; N-Acetylvanilalanine; 2-Hydroxy-3-Methyl-Valerate; 2-Methyl-3-Hydroxy-Butyrate; 3-Methyl-Glutaconate; 3-Methyl-Glutarate; Propionyl-Glycine; Mevalonate-Lactone; Tiglyl Glycine; Glutaconate; 3-Hydroxyisovaleric Acid; 5-Hydroxyhexanoic Acid; 7-Hydroxy-Octanoate; Ethylmalonic Acid; Hexanoyl-Glycine; Methyl-Succinate; Suberyl-Glycine; 7Z,10Z-Hexadecadienoic Acid; (Z,Z,Z)-7,10,13-Hexadecatrienoic Acid; Trans-Delta-2-Heptadecanoic Acid; Trans,Cis,Cis-2,11,14-Eicosatrienoic Acid; 5,8,11,14,17-Eicosapentenoic Acid; isobutyrylglycine; succinate semialdehyde; cholesterol-ester-palm; 15-deoxy-prostaglandin J2; tryptamine; S-adenosylmethioninamine; apoB100; apoC1; apoC2; apoC3; Dopamine-4-O-Glucuronide; Dopamine-3-O-Glucuronide; 5-S-Cysteinyldopamine; 6,7-dihydroxy-1,2,3,4-tetrahydroisoquinoline; 1,2-dehydrosalsolinol; CMP-N-acetylneuraminate; 5-S-Cysteinylglycine Dopa; 5-S-cysteinyldopa; Galactosyl Glucosyl Ceramide; GA1; GM1b; GD1b; GT1b; 3-Dehydrochenodeoxychollyc acid; 7oxo-3alpha-hydroxy-5beta-cholan-24-oic acid; 3-Dehydrocholic acid; 3oxo-7alpha,12alpha-Dihydroxy-5beta-cholan-24-oic acid; 3-dehydro-Deoxycholate; 3-dehydro-Lithocholate; Cholic acid-24glucuronide, CA-24G; Cholic acid 3-sulfate; Chenodeoxycholic acid-3glucuronide, CDCA-3G; Deoxycholic acid-24glucuronide, CDA-24G; Deoxycholic acid-3glucuronide, CDA-3G; Deoxycholic acid 3-sulfate; Glycocholic acid 3-sulfate; Glycochenodeoxycholic acid 3-sulfate; Glycodeoxycholic acid 3-sulfate; Glycoursodeoxycholic acid 3-sulfate; Hyocholic acid-24glucuronide, HCA-24G; Hyocholic acid-6glucuronide, HCA-6G; Hyodeoxycholic acid-6glucuronide, HDCA-6G; Hyocholic acid; gamma-Muricholate; Lithocholic acid-24glucuronide, CDCA-24G; Lithocholic acid-3glucuronide, CDCA-3G; Lithocholic acid 3-sulfate; Taurocholic acid 3-sulfate; Taurochenodeoxycholic acid 3-sulfate; Taurodeoxycholic acid 3-sulfate.

Boundary reactions, extracellular, closed by default: Taurohyocholic acid; N-(3alpha,6alpha,7alpha-Trihydroxy-5beta-cholan-24-oyl)taurine; Tauroursodeoxycholic acid 3-sulfate; 12-HT or M-VI, 12-hydroxy tacrolimus; 13,31-O-Didesmethyl-tacrolimus; 13-O-desmethyl tacrolimus, 13-DMT or M-I; 1,4-Dihydroxy-midazolam; 13,15-O-didesmethyl tacrolimus; 15,31-O-Didesmethyl-tacrolimus; 15-DMT or M-III, 15-O-desmethyl tacrolimus; 1-hydroxy S-ibuprofen; 1-hydroxy S-ibuprofen-glucuronide; 1'-OH-midazolam-glucuronide; 1'-OH-midazolam; 2-hydroxy-atorvastatin-acid / ortho-hydroxy-atorvastatin acid; 2-hydroxy-atorvastatin-acyl-glucuronide; 2-hydroxy-atorvastatin-lactone / ortho-hydroxy-atorvastatin lactone; 2-hydroxy-atorvastatin-lactone-glucuronide; 2-hydroxy-R-ibuprofen; 2-hydroxy-S-ibuprofen; 2-hydroxy S-ibuprofen-glucuronide; 31-DMT or M-II, 31-O-desmethyl tacrolimus; 3'-alpha,5'beta-dihydroxy-pravastatin / 3'-alpha5'beta6'beta-trihydroxy pravastatin; 3',5'-dihydrodiol-simvastatin-lactone form; 3-hydroxy R-ibuprofen; 3-hydroxy S-ibuprofen; 3-hydroxy S-ibuprofen-glucuronide; 3''-hydroxy-lovastatin acid form; 3'-hydroxy-simvastatin-acid form; 3-alpha-iso-pravastatin; 3-hydroxy-acetaminophen; 4-beta-OH-gliclazide; 4-hydroxy-atorvastatin-acid / para-hydroxy-atorvastatin acid; 4-hydroxy-atorvastatin-lactone / para-hydroxy-atorvastatin lactone; 4-OH-midazolam-glucuronide; 4-OH-midazolam; 3-keto-5,6,-dihydroxy-pravastatin; 5,6-epoxy-3-alpha-iso-pravastatin; 5-hydroxy-fluvastatin; 5-hydroxy-fluvastatin-glucuronide; 6-alpha-OH-gliclazide; 6-beta-OH-gliclazide; 6-beta-OH-gliclazide-glucuronide; 6'-beta-carboxy-simvastatin-acid form; 6-epipravastatin; 6'-beta-hydroxy-methyl-simvastatin-acid form; 6'-beta-hydroxy simvastatin acid; 6-hydroxy-fluvastatin; 6-hydroxy-fluvastatin-glucuronide; 7-alpha-OH-gliclazide; 7-beta-OH-gliclazide; 7-beta-OH-gliclazide-glucuronide; 7-hydroxy-3-alpha-iso-pravastatin; Acetaminophen glucuronide; acetaminophen-glutathione-conjugate; AM19 (cyclosporine); AM1A4N (cyclosporine); AM1Ac (cyclosporine); AM1A (cyclosporine); AM1AL (cyclosporine); AM1c4N9 (cyclosporine); AM1c9 (cyclosporine); AM1c (cyclosporine); AM1c-glucuronide (cyclosporine); AM1 (cyclosporine); AM4N9 (cyclosporine); AM4N (cyclosporine); AM9 (cyclosporine); atorvastatin-acid; atorvastatin-lactone; R-carboxy ibuprofen; S-carboxy ibuprofen; S-carboxy ibuprofen glucuronide; carboxy-gliclazide; cerivastatin; cerivastatin-M1; cerivastatin-M23; cerivastatin-M24; cyclosporine; cyclosporine-sulphate; cysteine-conjugate-acetaminophen; deoxy-fluvastatin-dinor; N-desisopropyl-fluvastatin; dehydro-gliclazide; 31-O-Desmethyl,19-Hydroxy,37, 39-Epoxy-tacrolimus; fluvastatin; des-isopropyl-dihydro-fluvastatin-tetranor; des-isopropyl-dihydro-fluvastatin-tetranor-glucuronide; glucuronide-conjugate of 3-methoxy-acetaminophen; Gliclazide; glucuronide-thiomethyl-acetaminophen conjugate; ibuprofen-S; ibuprofen acyl glucuronide; Losartan-E3174/ losartan-M6; Losartan; Losartan-N1-glucuronide; Losartan-M1; Losartan-M2; Losartan-M4 (glucuronide derivative); Losartan-M5; Losartan-N2-glucuronide / Losartan-M7; Midazolam; Midazolam-glucuronide; acetaminophen-mercapturate-conjugate/N-acetyl-cysteine-acetaminophen; Methyl-hydroxy-gliclazide; N-desmethyl-rosuvastatin; acid metabolite of nifedipine; lactone form of nifedipine; Nitropyridine metabolite of nifedipine; hydroxy metabolite of nifedipine; oxypurinol-1-riboside; oxypurinol-7-riboside; des-isoproylpropionic-acid-fluvastatin; pitavastatin; pitavastatin-lactone; pitavastatin-M3; pravastatin glucuronide; rosuvastatin; rosuvastatin-5S-lactone; sulphate-conjugate-3-methoxy-acetaminophen; simvastatin lactone form; simvastatin dihydroxy acid form; sulphate-conjugate of thiomethyl-acetaminophen; Tacrolimus; threo-isomer of fluvastain; trans-lactone-fluvastatin; Torasemide; Torasemide-M1; Torasemide-M3; Torasemide-M5; triol metabolite of pravastatin; thiomethyl-sulphoxide-acetaminophen-glucuronide; thiomethyl-sulphoxide-acetaminophen-sulphate; 1-alpha,25-dihydroxyvitamin D2; 1,2-diacylglycerol-chylomicron pool; 1,2-diacylglycerol-VLDL pool; fatty acid-uptake pool; (13Z)-octadecenoic acid; (7Z)-octadecenoic acid; (7Z)-tetradecenoic acid; 8,11-eicosadienoic acid; bile-PC pool; carbonate; 20-hydroxy-arachidonate; xenobiotics; 1,2-diacylglycerol-LD-PC pool; N-formyl-L-glutamate; dehydrocholic acid; omega-muricholic acid; taurohyocholic acid; glycohyocholic acid.

Boundary reactions, extracellular, closed by default: glycohyodeoxycholic acid; glycodehydrocholic acid; hyocholic acid; tauro-omega-muricholic acid; taurodehydrocholic acid; tauro-hyodeoxycholic acid.

Boundary reactions, extracellular, both ways: 4-(n-nitrosomethylamino)-1-(3-pyridyl)-1-butanone; TAG-extraction; propanoate; butyrate; valeric acid; hexanoic acid; octanoic acid; nonanoic acid; decanoic acid; glucose; linoleate; linolenate; phytanic acid; histidine; isoleucine; leucine; lysine; methionine; phenylalanine; threonine; tryptophan; valine; H2O; O2; LDL; LDL remnant; CO2; alanine; asparagine; glutamine; tyrosine; cysteine; arginine; glycine; proline; serine; aspartate; glutamate; Pi; NH3; sulfate; urate; Fe2+; HCO3-; H+; choline; ethanolamine; glycerol; acetate; ornithine; sulfite; methylimidazoleacetic acid; 4-aminobutyrate; dopamine; noradrenaline; 5-hydroxy-L-tryptophan; adrenaline; Fe3+; D-aspartate; D-alanine; ethanol; 5-formyl-THF; H2S; 1-methylnicotinamide; thiamin-PPP; heme; biotin; biocytin; keratan sulfate I; keratan sulfate I, degradation product 1; keratan sulfate II (core 2-linked); keratan sulfate II (core 4-linked); chondroitin sulfate A (GalNAc4S-GlcA) proteoglycan; chondroitin sulfate C (GalNAc6S-GlcA) proteoglycan; chondroitin sulfate D (GlcNAc6S-GlcA2S) proteoglycan; chondroitin sulfate E (GalNAc4,6diS-GlcA) proteoglycan; hyaluronate; de-Fuc form of PA6; PA6; n2m2nmasn; sialyl-Tn antigen; disialyl-T antigen; estradiol-17beta 3-glucuronide; sarcosine; acetoacetate; pyruvate; (R)-3-hydroxybutanoate; L-lactate; D-lactate; mannose; xylitol; fructose; galactose; nicotinate; riboflavin; pyridoxine; pantothenate; folate; retinol; iodide; nitrite; chloride; alpha-tocopherol; alpha-tocotrienol; gamma-tocopherol; gamma-tocotrienol; ITP; dITP; ascorbate; thiamin; hydrogen-cyanide; homoserine; leukotriene F4; oxalate; lipoic acid; glucosamine; selenate; 2-acetyl-1-alkyl-sn-glycero-3-phosphocholine; citrulline; D-xylose; glycophosphatidylinositol-(GPI)-anchored-protein-precursor; 13-cis-retinoyl-glucuronide; 24R,25-dihyoxyvitamin D2; 25-hydroxyvitamin D2; calcidiol; 2-hydroxybutyrate; 2-methylcitrate; 3,4-dihydroxyphenylethyleneglycol; L-dopa; cGMP; L-3-amino-isobutanoate; D-3-amino-isobutanoate; 4-hydroxy-debrisoquine; 4-hydroxyphenylacetate; isocaproic-aldehyde; 4-pyridoxate; 5-alpha-dihydrotestosterone; pentaglutamyl-folate(DHF); 5-hydroxy-omeprazole; 5-methyl-THF; hexaglutamyl-folate(DHF); heptaglutamyl-folate(DHF); L-arabitol; acetaldehyde; acetone; disialylgalactosylgloboside; adenine; adenosine; ADP; ADP-ribose-2-phosphate.

Boundary reactions, extracellular, both ways: etiocholan-3alpha-ol-17-one 3-glucuronide; AKG; beta-alanine; aldosterone; AMP; androsterone; androsterone-glucuronide; antipyrine; 20alpha-hydroxy-4-pregnen-3-one; aquacob(III)alamin; L-arabinose; bilirubin-bisglucuronoside; bilirubin; cAMP; beta-carotene; (-)-trans-carveol; cys-gly; cholate; glycocholate; taurocholate; glycochenodeoxycholate; taurochenodeoxycholate; cholesterol; citrate; CO; creatine; cytosine; L-carnitine; cortisol; corticosterone; cytidine; deoxycytidine; debrisoquin; dehydroascorbic acid; dehydroepiandrosterone sulfate; dihydrofolate; digalactosylceramidesulfate; edaravone; 2,6-dimethylheptanoyl-carnitine; dopamine-3-O-sulfate; deoxyuridine; estradiol-17beta; estrone 3-sulfate; formate; III3Fuc-nLc6Cer; IV3Neu5Ac,III4Fuc-Lc4Cer; fucfucfucgalacglc13galacglcgal14acglcgalgluside heparan sulfate; 6-deoxy-L-galactose; globoside; GD1c; GDP; betaine; glycerate; GMP; GQ1b; guanosine; GSSG; GSH; GTP; H2O2; 4-hydroxy-17beta-estradiol; hypoxanthine; IMP; inositol; inosine; cystine; leukotriene B4; leukotriene C4; LTD4; leukotriene E4; limonene; maltose; methanol; L-metanephrine; methylglyoxal; NAD+; NADP+; nicotinamide; NO; norepinephrine sulfate; O2-; 9-O-acetylated-GD3; 9-O-acetylated-GT3; omeprazole; [protein]-L-lysine; phenylacetylglutamine; progesterone; prostaglandin D2; prostaglandin E1; prostaglandin E2; prostaglandin F2alpha; pyridoxamine; pyridoxal; ribitol; retinoate; retinoyl-glucuronide; ribose; (S)-3-sulfolactate; sphinganine-1-phosphate; sphingosine-1-phosphate; serotonin; succinate; sucrose; D-tagatose; taurine; thiocyanate; THF; thymidine; thyroxine; triiodothyronine; testosterone; thiosulfate; thromboxane A2; UDP; UMP; uracil; urea; uridine; UTP; vitamin D2; vitamin D3; 19-hydroxytestosterone; galactosylglycerol; XTP; estriol; etiocholanolone; D-ornithine; D-arginine; ADP-glucose; ADP-mannose; creatinine; glucose-1,6-bisphosphate; L-iduronic acid; D-glucitol; G00022; orotate; pyridoxal-phosphate; xanthurenate; homovanillate; V3(NeuAc)2-Gb5Cer; n5m2masn; coproporphyrin I; coproporphyrin III; gpi_sig; dgpi_prot heparan sulfate; dem2emgacpail_prot heparan sulfate; 3-deoxy-D-glycero-D-galacto-2-nonulosonic acid; mem2emgacpail_prot heparan sulfate; m3gacpail_prot heparan sulfate; spermine.

Boundary reactions, extracellular, both ways: glycogen; adrenic acid; eicosanoate; arachidonate; ATP; DPA; DHA; 1,2-diacylglycerol-LD-TAG pool; dihomo-gamma-linolenate; omega-3-arachidonic acid; elaidate; (S)-Glycerate; palmitate; palmitolate; cerotic acid; histamine; margaric acid; lignocerate; gamma-linolenate; 2-lysolecithin pool; 1-acylglycerol-3P pool; nervonic acid; stearate; oleate; PC-LD pool; PG-CL pool; Phytanate; PS-LD pool; pentadecylic acid; retinyl-ester; stearidonic acid; TAG-VLDL pool; (6Z,9Z,12Z,15Z,18Z,21Z)-THA; (9Z,12Z,15Z,18Z,21Z)-TPA; (6Z,9Z,12Z,15Z,18Z)-TPA; (9Z,12Z,15Z,18Z)-TTA; EPA; myristic acid; cis-vaccenic acid; cholesterol-ester pool; 4-aminobutanal; CTP; dGMP; dGTP; glycerone; DHAP; FAD; formaldehyde; glucose-1-phosphate; 3-keto-beta-D-galactose; lactose-6-phosphate; 3-ketolactose; uroporphyrinogen I; coproporphyrinogen I; GM1; PRPP; UDP-glucose; CDP; antitrypsin; plasminogen; MAM00186s; chitobiose; Chenodeoxycholate; taurolithocholate; glycolithocholate; tauroursodeoxycholate; glycoursodeoxycholate; sulfochenodeoxycholate; lithocholate; ursodeoxycholate; sulfoglycolithocholate; sulfotaurolithocholate; prostaglandin A1; prostaglandin A2; prostaglandin B2; prostaglandin E3; prostaglandin F1alpha; beta-casomorphin; beta-casomorphin (1-6); neocasomorphin; neocasomorphin (1-5); apelin-13; apelin-(1-12); Cyanosulfurous Acid Anion; Cyanate; 2,3-cyclic-UMP; 3-UMP; N-acetyl-seryl-aspartyl-lysyl-proline; N-acetyl-seryl-aspartate; lysyl-proline; nitryl-chloride; gamma-CEHC-glucuronide; gamma-carboxyethyl-hydroxychroman; ceramide pool; hepoxilin A3; 3-Hydroxy Butyryl Carnitine; 3-Hydroxydodecanoylcarnitine; 3-Hydroxydecanoylcarnitine; 3-Hydroxyhexadecenoylcarnitine; 3-Hydroxyhexadecanoylcarnitine; 3-Hydroxy-Isovaleryl Carnitine; 3-Hydroxyoctadecadienoylcarnitine; 3-Hydroxyoctadecanoyl Carnitine; 3-Hydroxy-Tetradecanoyl Carnitine; 3-Hydroxy Tetradecenoyl-7-Carnitine; 3-Hydroxy Trans7,10-Hexadecadienoyl Carnitine; 3-Hydroxy Trans5,8Tetradecadienoyl Carnitine; Decanoyl Carnitine; Sebacoyl Carnitine; Dodecanedioyl Carnitine; Hexadecanedioic Acid Mono-L-Carnitine Ester; O-butanoylcarnitine; Tiglyl Carnitine; Glutaryl Carnitine; Hexanoyl Carnitine; Adipoyl Carnitine; L-octanoylcarnitine; Suberyl Carnitine; cis-erucic acid; behenic acid; Isovaleryl Carnitine; trans-4-hydroxy-L-proline; carnosine; 3alpha,12alpha-dihydroxy-5beta-cholanate; Glycylsarcosine; Leucylleucine; taurodeoxycholate; FMN; ubiquinone; ubiquinol; 4-hydroxyphenylpyruvate; 3-methyl-2-oxobutyrate; 2-oxo-3-methylvalerate; 4-methyl-2-oxopentanoate; 5-methylthioadenosine; 5-oxoproline; SAH; AICAR; anthranilate; 2-phospho-D-glycerate; 5-hydroxyindoleacetate; 3-ureidopropionate; phosphocholine; L-cystathionine; dimethylglycine; ethanolamine-phosphate; sn-glycerol-3-PC; glyceraldehyde; guanidinoacetate; homocysteine.

Boundary reactions, extracellular, both ways: isocitrate; 4-hydroxy-2-quinolinecarboxylic acid; L-2-aminoadipate; kynurenine; PEP; quinolinate; xanthosine; 3-phospho-D-glycerate; 3-hydroxyanthranilate; UDP-glucuronate; 3-hydroxy-L-kynurenine; sn-glycerol-3-phosphate; argininosuccinate; O-acetylcarnitine; O-propanoylcarnitine; (6Z,9Z)-octadecadienoylcarnitine; octadecenoylcarnitine(5); stearoylcarnitine; L-palmitoylcarnitine; palmitoleoyl-carnitine; 8,9-EET; 12(S)-HPETE; 15(S)-HPETE; 15-Keto-Prostaglandin F2A; 4-hydroxyphenyllactate; 3-hydroxyisobutyrate; hydracrylate; 3-(3-Hydroxy-Phenyl)Propionate Hydroxy Derivative Glucuronide; 3-Methylhistidine; 4-acetamidobutanoate; gamma-butyrobetaine; dihydrothymine; 5,6-Dihydrouracil; provitamin D3; Acetyl-Glycine; N-acetylornithine; Adipic Acid; SAM; biliverdin; (S)-2-aminobutanoate; 13(S)-HPODE; 5(S)-HETE; prostaglandin J2; lipoxin A4; anandamide; 5,6-EET; 11,12-EET; 14,15-EET; 9(10)-EpOME; 12(13)-EpOME; 6-oxo-prostaglandin F1alpha; beta-hydroxy-beta-methylbutyrate; 3-O-methyldopa; 6-trans-LTB4; 15(S)-HETrE; 15-deoxy-PGD2; androsterone sulfate; 15(S)-HEPE; leukotriene B5; 14,15-DiHETE; cortisone; Dodecanedioic Acid; (9E)-octadecenoylcarnitine; methylmalonate; Hexadecanediocacid; homogentisate; Homocitrulline; hexanoyl-CoA; linoleic-carnitine; L-pipecolate; (R)-mevalonate; L-hydroxylysine; Sebacicacid; Suberic Acid; N6,N6,N6-trimethyl-L-lysine; tetradecenoylcarnitine(5); thromboxane B2; urocanate; 10-HETE; 3-(3-Hydroxy-Phenyl)Propionate; 3-methoxytyramine; 5-aminolevulinate; D-Arabitol; allantoin; cis-gondoic acid; lauric acid; glycolate; phenylacetate; 3-phosphoserine; hippurate; benzoate; P-Cresol; P-Cresol Sulfate; normetanephrine; 16alpha-hydroxyestrone; retinal; maltotetraose; L-Prolinylglycine; dihydrobiopterin; tetrahydrobiopterin; SM pool; L-Homocystine; F1alpha; N-acetylgalactosamine; N-acetylneuraminate; creatine-phosphate; azelaic acid; O-methylhippurate; glycogenin G4G4; 3alpha,7alpha-dihydroxy-5beta-cholestanate; 3alpha,7alpha,12alpha-trihydroxy-5beta-cholestanate; 2-oxobutyrate; D-gluconic acid; fumarate; Glycylproline; malate; PPi; indoleacetate; NH4+; galactitol; glucuronate; putrescine; spermidine; xanthine; 4-hydroxybenzoate; 3,4-dihydroxyphenylacetate; phenylpyruvate; tyramine; 2-hydroxyphenylacetate; lanosterol; vanillylmandelate; glyoxalate; isovalerylglycine; Succinylacetone; Vanil-Lactate; 2-Hydroxy-Isovalerate; 2-Methyl-3-Hydroxy-Valerate; 3-Hydroxy-3-Methyl-Glutarate; 3-Hydroxy-Glutarate; 3-Hydroxy-Adipate; 3-Hydroxy-Sebacic Acid; 3-Hydoxy-Suberic Acid; 4-Hydroxy-Butyrate; N-acetyl-L-cysteine; 4-coumarate; 15(R)-HEPE; ecgonine-methyl ester; 12-hydroxy-arachidonate; 18-hydroxy-arachidonate; squalene.

Boundary reactions, extracellular, both ways: 5-guanidino-2-oxopentanoate; 4-androstene-3,17-dione; dehydroepiandrosterone; 16alpha-hydroxydehydroepiandrosterone; 5alpha-androstane-3,17-dione; 5alpha-androstane-3alpha,17beta-diol; estrone; 2-hydroxyestrone; 2-hydroxyestradiol-17beta; 2-methoxyestrone; 2-methoxyestradiol-17beta; 21-hydroxyallopregnanolone; 11-deoxycortisol; 11-deoxycorticosterone; pregnenolone; allopregnanolone; 17alpha-hydroxyprogesterone; 17alpha-hydroxypregnenolone; 5alpha-pregnane-3,20-dione; pregnenolone sulfate; 17alpha-hydroxypregnenolone sulfate; 24-hydroxycholesterol; 26-hydroxycholesterol; 25-hydroxycholesterol; desmosterol; cholesterol-sulfate; 3-iodo-L-tyrosine; 3,5-diiodo-L-tyrosine; 13-cis-retinoate; 9-cis-retinoate; 2,5-dihydroxybenzoate; 3,4-dihydroxymandelate; formyl-N-acetyl-5-methoxykynurenamine; peroxynitrite; (18R)-HEPE; 5(S)-HEPE; 5,15-DiHETE; 11-dehydro-thromboxane B2; 4-hydroxy-2-nonenal; homocysteine-thiolactone; gamma-glutamyl-cysteine; N8-acetylspermidine; 5-methoxytryptophol; melatonin; 6-hydroxymelatonin; picolinic acid; N-methylsalsolinol; salsolinol; uroporphyrin I; N-methylhistamine; porphobilinogen; 1,3-diaminopropane; methylamine; propane-1,2-diol; L-xylulose; D-xylulose; malonic-dialdehyde; sphingosine; hexadecenoylcarnitine(9); imidazole-4-acetate; 5-hydroxytryptophol; 5,10-methylene-THF; protoporphyrin; aminoacetone; quinonoid dihydrobiopterin; sphinganine; selenomethionine; N1-acetylspermidine; calcitriol; pristanic acid; 12,13-hydroxyoctadec-9(z)-enoate; 9,10-hydroxyoctadec-12(Z)-enoate; fructose-1,6-bisphosphate; cocaine; 5-amino-2-oxopentanoic acid; apoE; Dopamine 4-O-Sulphate; 4-S-Glutathionyl-5,6-Dihydroxyindoline; 5-S-glutathionyl-dopamine; GD3; glucosylceramide pool; GM3; GD2; GD1a; 3,4-Dihydroxyphenylethanol; PI pool; 12(S)-HHT; 5-S-glutathionyl-L-dopa; Ganglioside Gm1; NADH; Chenodeoxycholic acid-24glucuronide, CDCA-24G; Hyodeoxycholic acid-24glucuronide, HDCA-24G; Ursodeoxycholic acid 3-sulfate; 3'-S-hydroxy-pravastatin; 3'-S-hydroxy-pravastatin-tetranor; 6'-beta-hydroxy-lovastatin lactone form; 6'-exomethylene-lovastatin-acid form; 6'-exomethylene-lovastatin lactone form; acetaminophen/paracetamol; allopurinol; desacyl dehydro-pravastatin; ibuprofen-R; 3'-hydroxy-iso-delta-4',5'-hydroxy acid form of lovastatin; lovastatin lactone form; oxypurinol; pravastatin; sulphate-conjugate-acetaminophen; taurine conjugate of S-ibuprofen; 2-arachidonoylglycerol; TAG-chylomicron pool; fatty acid-chylomicron pool; 1-acylglycerol-chylomicron pool; fatty acid-VLDL pool; 1-acylglycerol-VLDL pool; (10Z)-heptadecenoic acid; (11Z,14Z)-eicosadienoic acid; (11Z,14Z,17Z)-eicosatrienoic acid; (13Z)-eicosenoic acid; (13Z,16Z)-docosadienoic acid; 10,13,16,19-docosatetraenoic acid; 10,13,16-docosatriynoic acid; 12,15,18,21-tetracosatetraenoic acid; 13,16,19-docosatrienoic acid; 7-palmitoleic acid; 9-eicosenoic acid; 9-heptadecylenic acid; cis-cetoleic acid; henicosanoic acid; mead acid; nonadecylic acid; physeteric acid; tricosanoic acid; tridecylic acid; ximenic acid; retinyl palmitate; biomass; chenodiol; LacCer pool; steroids; arachidonate derivatives.

Subsystem: Exchange/demand reactions